tRNA charging in Pseudomonas putida KT2440
Subsystem of RA9 (SystemsBioinformatics/pub-data), a genome-scale metabolic model of Pseudomonas putida KT2440. It holds 20 reactions and 21 genes.

1. phenylalaninemdashtRNA ligase, EC 6.1.1.20
   ATP + L-phenylalanine + PHE-tRNAs => AMP + Charged-PHE-tRNAs + diphosphate  (system)
   Genes: PP_2469 or PP_2470

2. aspartatemdashtRNA ligase;aspartyl-tRNAAsp synthetase;aspartyl-tRNA synthetase, EC 6.1.1.12
   ASP-tRNAs + ATP + L-aspartate => AMP + Charged-ASP-tRNAs + diphosphate  (system)
   Genes: PP_1213

3. tyrosinemdashtRNA ligase, EC 6.1.1.1
   ATP + L-tyrosine + TYR-tRNAs => AMP + Charged-TYR-tRNAs + diphosphate  (system)
   Genes: PP_0436

4. tryptophanmdashtRNA ligase, EC 6.1.1.2
   ATP + L-tryptophan + TRP-tRNAs => AMP + Charged-TRP-tRNAs + diphosphate  (system)
   Genes: PP_1311

5. lysinemdashtRNA ligase, EC 6.1.1.6
   ATP + L-lysine + LYS-tRNAs => AMP + Charged-LYS-tRNAs + diphosphate  (system)
   Genes: PP_1496

6. leucinemdashtRNA ligase, EC 6.1.1.4
   ATP + L-leucine + LEU-tRNAs => AMP + Charged-LEU-tRNAs + diphosphate  (system)
   Genes: PP_4794

7. histidinemdashtRNA ligase, EC 6.1.1.21
   ATP + L-histidine + HIS-tRNAs => AMP + Charged-HIS-tRNAs + diphosphate  (system)
   Genes: PP_0854

8. isoleucinemdashtRNA ligase, EC 6.1.1.5
   ATP + L-isoleucine + ILE-tRNAs => AMP + Charged-ILE-tRNAs + diphosphate  (system)
   Genes: PP_0603

9. glycinemdashtRNA ligase, EC 6.1.1.14
   ATP + glycine + GLY-tRNAs => AMP + Charged-GLY-tRNAs + diphosphate  (system)
   Genes: PP_0060 or PP_0061

10. glutamyl-tRNAGlu synthetase;glutamatemdashtRNA ligase, EC 6.1.1.17
   ATP + L-glutamate + GLT-tRNAs => AMP + Charged-GLT-tRNAs + diphosphate  (system)
   Genes: PP_1977

11. alaninemdashtRNA ligase, EC 6.1.1.7
   ALA-tRNAs + ATP + L-alanine => AMP + Charged-ALA-tRNAs + diphosphate  (system)
   Genes: PP_4474

12. threoninemdashtRNA ligase, EC 6.1.1.3
   ATP + L-threonine + THR-tRNAs => AMP + Charged-THR-tRNAs + diphosphate  (system)
   Genes: PP_2465

13. methioninemdashtRNA ligase, EC 6.1.1.10
   ATP + ALA-tRNAs + L-methionine => AMP + Charged-MET-tRNAs + diphosphate  (system)
   Genes: PP_1097

14. glutaminyl-tRNA synthetase;glutaminemdashtRNA ligase, EC 6.1.1.18
   ATP + L-glutamine + GLN-tRNAs => AMP + Charged-GLN-tRNAs + diphosphate  (system)
   Genes: PP_2904

15. prolinemdashtRNA ligase, EC 6.1.1.15
   ATP + L-proline + PRO-tRNAs => AMP + Charged-PRO-tRNAs + diphosphate  (system)
   Genes: PP_1205

16. argininemdashtRNA ligase, EC 6.1.1.19
   L-arginine + ARG-tRNAs + ATP => AMP + Charged-ARG-tRNAs + diphosphate  (system)
   Genes: PP_5089

17. valinemdashtRNA ligase, EC 6.1.1.9
   ATP + L-valine + VAL-tRNAs => AMP + Charged-VAL-tRNAs + diphosphate  (system)
   Genes: PP_0977

18. methioninemdashtRNA ligase, EC 6.1.1.10
   ATP + ALA-tRNAs + L-methionine => AMP + L-methionyl-tRNA(fMet) + diphosphate  (system)
   Genes: PP_1097

19. L-serine:tRNASer ligase (AMP-forming);seryl-tRNAser synthetase, EC 6.1.1.11
   ATP + L-serine + SER-tRNAs => AMP + Charged-SER-tRNAs + diphosphate  (system)
   Genes: PP_4000

20. cysteinemdashtRNA ligase, EC 6.1.1.16
   ATP + L-cysteine + CYS-tRNAs => AMP + Charged-CYS-tRNAs + diphosphate  (system)
   Genes: PP_2905

Genes: PP_2469, PP_2470, PP_1213, PP_0436, PP_1311, PP_1496, PP_4794, PP_0854, PP_0603, PP_0060, PP_0061, PP_1977, PP_4474, PP_2465, PP_1097, PP_2904, PP_1205, PP_5089, PP_0977, PP_4000, PP_2905